AGORA2 Salmonella enterica subsp enterica serovar Newport str Shandong 3: Aminobenzoate degradation
Organism: Salmonella enterica subsp enterica serovar Newport str Shandong 3
9 reactions and 11 genes.

- 4-hydroxybenzoate + H+ ⇌ CO2 + Phenol in the cytosol. 4 hydroxybenzoate carboxy lyase phenol forming, encoded by G207_RS34590. MetaNetX MNXR7063.
- Aryl dialkyl phosphate + H2O ⇌ Dialkyl phosphate + H+ + Phenol in the cytosol. Aryl dialkyl phosphate hydrolase, encoded by G207_RS40395 or WP_001530701.1.
- 4-nitrophenyl phosphate(2-) + H2O → H+ + phosphate + 4-Hydroxynitrobenzene, p-Nitrophenol in the cytosol. 4-Nitrophenyl phosphate phosphohydrolase (EC 3.1.3.1, 3.1.3.2, 3.1.3.41), encoded by WP_000217910.1 or WP_000985570.1 or WP_031606651.1. MetaNetX MNXR6332.
- anthranilate + ATP ⇌ N-Adenylylanthranilate + Diphosphate in the cytosol. ATP:anthranilate N-adenylyltransferase, encoded by G207_RS41995.
- 4-Aminobenzoate + 2 H+ + NADPH + O2 → 4-Aminophenol + CO2 + H2O + NADP+ in the cytosol. 4-aminobenzoate,NADPH:oxygen oxidoreductase (1-hydroxylating, decarboxylating), encoded by G207_RS28835.
- 4-Aminobenzoate + 2 H+ + NADH + O2 → 4-Aminophenol + CO2 + H2O + NAD+ in the cytosol. 4-aminobenzoate,NADH:oxygen oxidoreductase (1-hydroxylating, decarboxylating), encoded by G207_RS28835.
- Benzamide + H2O → benzoate + Ammonium in the cytosol. Acylamide aminohydrolase (EC 3.5.1.4), encoded by G207_RS39775. MetaNetX MNXR93869.
- Dihydrophloroglucinol + H2O ⇌ 3-Hydroxy-5-oxohexanoate + H+ in the cytosol. Dihydrophloroglucinol hydrolase, encoded by G207_RS42665.
- Benzaldehyde cyanohydrin ⇌ Benzaldehyde + hydrogen cyanide in the cytosol. Mandelonitrile benzaldehyde-lyase, encoded by WP_001186147.1.